MGYG000316747.gff (ParkinsonLab/ChickenGIT_modeling): LNT-DEGRADATION
Organism: an organism or community that the file does not name
13 reactions and 7 genes.

1. ATP phosphohydrolase (disaccharide-importing), EC 3.6.3.18
   H2O [cytosol] + ATP [cytosol] + LACT [extracellular space] -> H+ [cytosol] + ADP [cytosol] + Phosphate [cytosol] + LACT [cytosol]
   Genes: MGYG000316747_38_1328_186 or MGYG000316747_5_9793_10914

2. Lactose galactohydrolase, EC 3.2.1.23
   H2O + LACT -> D-Glucose + Galactose  (cytosol)
   Genes: MGYG000316747_21_17468_20278

3. Lactose galactohydrolase, EC 3.2.1.23
   H2O + LACT -> Galactose + ALPHA-D-GLUCOSE  (cytosol)
   Genes: MGYG000316747_21_17468_20278

4. Lactose galactohydrolase, EC 3.2.1.108
   H2O + LACT -> beta D-Galactose + ALPHA-D-GLUCOSE  (cytosol)
   Genes: MGYG000316747_21_17477_20281

5. Lactase, EC 3.2.1.108
   H2O + LACT -> beta-D-Glucose + beta D-Galactose  (cytosol)
   Genes: MGYG000316747_21_17477_20281

6. ATP phosphohydrolase (disaccharide-importing), EC 7.5.2.1, 3.6.3.19
   H2O [cytosol] + ATP [cytosol] + Amylotriose [extracellular space] -> H+ [cytosol] + ADP [cytosol] + Phosphate [cytosol] + Amylotriose [cytosol]
   Genes: MGYG000316747_38_1328_186 or MGYG000316747_5_9793_10914

7. ATP phosphohydrolase (disaccharide-importing), EC 3.6.3.18
   H2O [cytosol] + ATP [cytosol] + Maltoheptaose [extracellular space] -> H+ [cytosol] + ADP [cytosol] + Phosphate [cytosol] + Maltoheptaose [cytosol]
   Genes: MGYG000316747_38_1328_177 or MGYG000316747_5_9793_10914

8. ATP phosphohydrolase (disaccharide-importing), EC 3.6.3.18
   H2O [cytosol] + ATP [cytosol] + TRHL [extracellular space] -> H+ [cytosol] + ADP [cytosol] + Phosphate [cytosol] + TRHL [cytosol]
   Genes: MGYG000316747_2_45390_44275 or MGYG000316747_38_1328_177 or MGYG000316747_5_9793_10914

9. ATP phosphohydrolase (disaccharide-importing), EC 3.6.3.18
   H2O [cytosol] + ATP [cytosol] + Stachyose [extracellular space] -> H+ [cytosol] + ADP [cytosol] + Phosphate [cytosol] + Stachyose [cytosol]
   Genes: MGYG000316747_38_1328_186 or MGYG000316747_5_9793_10914

10. ATP phosphohydrolase (lbeta-lactose importing), EC 3.6.3.18, 7.5.2.2
   H2O [cytosol] + ATP [cytosol] + beta-Lactose [extracellular space] -> H+ [cytosol] + ADP [cytosol] + Phosphate [cytosol] + beta-Lactose [cytosol]
   Genes: MGYG000316747_38_1328_117 or MGYG000316747_5_9793_10914

11. Lactose galactohydrolase, EC 3.2.1.108
   H2O + beta-Lactose -> beta-D-Glucose + beta D-Galactose  (cytosol)
   Genes: MGYG000316747_21_17477_20281

12. Lactose galactohydrolase, EC 3.2.1.108
   H2O + beta-Lactose -> D-Glucose + Galactose  (cytosol)
   Genes: MGYG000316747_21_17477_20281

13. Lacto-N-biose ABC transporter, EC 3.6.3.18, 7.5.2.2
   H2O [cytosol] + ATP [cytosol] + Lacto-N-biose [extracellular space] -> H+ [cytosol] + ADP [cytosol] + Phosphate [cytosol] + Lacto-N-biose [cytosol]
   Genes: MGYG000316747_38_1328_117 or MGYG000316747_5_9793_10914

Genes: MGYG000316747_21_17468_20278, MGYG000316747_38_1328_186, MGYG000316747_5_9793_10914, MGYG000316747_38_1328_177, MGYG000316747_2_45390_44275, MGYG000316747_21_17477_20281, MGYG000316747_38_1328_117